germacrene biosynthesis in an organism or community that the file does not name
Subsystem of soybeangeorge (diCenzo-Lab/011_2023_Soybean_FBA), a genome-scale metabolic model of an organism or community that the file does not name. It holds 5 reactions and 8 genes.
The model file names no subsystems; reactions are grouped by the subsystem or pathway that their identifiers have in BiGG, VMH, KEGG or MetaCyc, so a group may be only a fragment of its pathway.

1. 2-trans,6-trans-farnesyl-diphosphate diphosphate-lyase (R_RXN-11527_c)
   (2E,6E)-farnesyl diphosphate -> diphosphate + (+)-germacrene A  (cytosol)

2. (2E,6E)-Farnesyl-diphosphate diphosphate-lyase (R_RXN-8553_c)
   (2E,6E)-farnesyl diphosphate -> diphosphate + (E,E)-germacrene B  (cytosol)

3. (2E,6E)-farnesyl-diphosphate diphosphate-lyase (germacrene-C-forming) (R_RXN-8561_c)
   (2E,6E)-farnesyl diphosphate -> diphosphate + germacrene C  (cytosol)

4. 2-trans,6-trans-farnesyl-diphosphate diphosphate-lyase (R_RXN-8562_c)
   (2E,6E)-farnesyl diphosphate -> diphosphate + (-)-germacrene D  (cytosol)
   Genes: GN7V-56985 or GN7V-55338 or GN7V-48711 or GN7V-56168 or GN7V-43692 or GN7V-41102 or GN7V-47018 or GN7V-65152

5. (+)-germacrene D synthase (R_RXN-8939_c)
   (2E,6E)-farnesyl diphosphate -> diphosphate + (+)-germacrene D  (cytosol)